One subsystem of AGORA2 Cutibacterium acnes HL097PA1, a genome-scale metabolic model of Cutibacterium acnes HL097PA1, version 2.01: 12 reactions and 10 genes.

- D-ribulose 5-phosphate(2-) => 3,4-dihydroxy-2-butanone 4-phosphate + Formate + H+ in the cytosol. 3,4-Dihydroxy-2-butanone-4-phosphate synthase (EC 4.1.99.12), encoded by 765064.3.1492_6.peg. MetaNetX MNXR26412.
- 4-(1-D-Ribitylamino)-5-aminouracil + 3,4-dihydroxy-2-butanone 4-phosphate => 6,7-Dimethyl-8-(1-D-ribityl)lumazine + 2 H2O + phosphate in the cytosol. riboflavin synthase (EC 2.5.1.9), encoded by 765064.3.1493_8.peg. MetaNetX MNXR82301.
- 2 6,7-Dimethyl-8-(1-D-ribityl)lumazine => 4-(1-D-Ribitylamino)-5-aminouracil + Riboflavin in the cytosol. riboflavin synthase (EC 2.5.1.9), encoded by 765064.3.1491_10.peg. MetaNetX MNXR84099.
- ATP + Riboflavin => ADP + FMN + H+ in the cytosol. Riboflavin Kinase (EC 2.7.1.26), encoded by 765064.3.1095_17_19.peg. KEGG R00549; MetaNetX MNXR103429.
- ATP + FMN + H+ => FAD + Diphosphate in the cytosol. FMN Adenylyltransferase (EC 2.7.7.2), encoded by 765064.3.1095_17_19.peg. Rhea 17240; KEGG R00161; MetaNetX MNXR95501.
- 2,5-Diamino-6-(ribosylamino)-4-(3H)-pyrimidinone 5-phosphate + H2O + H+ => 5-Amino-6-(5-phosphoribosylamino)uracil + Ammonium in the cytosol. diaminohydroxyphosphoribosylaminopryrimidine deaminase (25drapp) (EC 3.5.4.26), encoded by 765064.3.1490_2_5.peg.
- 5-Amino-6-(5-phosphoribosylamino)uracil + H+ + NADPH => 5-Amino-6-(5-phosphoribitylamino)uracil + NADP+ in the cytosol. 5-amino-6-(5-phosphoribosylamino)uracil reductase (EC 1.1.1.193), encoded by 765064.3.1490_2_5.peg. MetaNetX MNXR745.
- 5-Amino-6-(5-phosphoribitylamino)uracil + H2O => 4-(1-D-Ribitylamino)-5-aminouracil + phosphate in the cytosol. pyrimidine phosphatase (EC 3.1.3.-), no gene assigned. MetaNetX MNXR4352.
- 4 Fe2+ + 4 H+ + O2 => 4 Fe3+ + 2 H2O in the cytosol. Ferroxidase (EC 1.16.3.1), encoded by HMPREF9344_RS10430. MetaNetX MNXR2250.
- GTP + 3 H2O => 2,5-Diamino-6-hydroxy-4-(5-phosphoribosylamino)-pyrimidine + Formate + 2 H+ + Diphosphate in the cytosol. GTP cyclohydrolase II (EC 3.5.4.25), encoded by 765064.3.1492_6.peg. MetaNetX MNXR2835.
- 2,5-Diamino-6-hydroxy-4-(5-phosphoribosylamino)-pyrimidine + H2O + H+ => 5-Amino-6-(5-phosphoribosylamino)uracil + Ammonium in the cytosol. diaminohydroxyphosphoribosylaminopyrimidine deaminase (EC 3.5.4.26), encoded by (HMPREF9344_RS04255 or WP_002514517.1) and HMPREF9344_RS04255. MetaNetX MNXR82287.
- ATP + GTP => AMP + Guanosine 3-diphosphate 5-triphosphate + H+ in the cytosol. GTP diphosphokinase (EC 2.7.6.5), encoded by HMPREF9344_RS01040 or WP_002524020.1. MetaNetX MNXR69192.

Genes: 765064.3.1490_2_5.peg, 765064.3.1492_6.peg, HMPREF9344_RS04255, WP_002514517.1, HMPREF9344_RS10430, 765064.3.1095_17_19.peg, HMPREF9344_RS01040, WP_002524020.1, 765064.3.1493_8.peg, 765064.3.1491_10.peg

Subsystem: Vitamin B2 metabolism